model_1 (rafaefarrukh/BSc_Thesis): Starch and sucrose metabolism
Organism: an organism or community that the file does not name
8 reactions and 8 genes.
The model file names no subsystems; reactions are grouped by the subsystem or pathway that their identifiers have in BiGG, VMH, KEGG or MetaCyc, so a group may be only a fragment of its pathway.

1. 6PHBG_2
   Cellobiose 6 phosphate C12H21O14P + H2O -> D-Glucose 6-phosphate + D-Glucose + 2 H+  (cytosol)
   Genes: BHNFPM_04316 or BHNFPM_04386

2. Beta-fructofuranosidase
   H2O + Alpha,alpha'-Trehalose 6-phosphate <-> D-Fructose + D-Glucose 6-phosphate  (cytosol)
   Genes: BHNFPM_04303
   MetaNetX MNXR99591

3. Maltose 6  phosphate glucosidase, EC 3.2.1.122
   H2O + Maltose 6'-phosphate <-> D-Glucose 6-phosphate + D-Glucose  (cytosol)
   Genes: BHNFPM_04303
   Rhea 20421, 20422; KEGG R00838, R06115; MetaNetX MNXR101336

4. Beta-glucosidase, EC 3.2.1.21, 3.2.1.74
   Cellobiose + H2O <-> 2 D-Glucose  (cytosol)
   Genes: BHNFPM_04421
   KEGG R00306, R06104; MetaNetX MNXR96241

5. Beta-glucoside kinase
   ATP + Cellobiose + H2O -> ADP + D-Glucose 6-phosphate + D-Glucose + H+  (cytosol)
   Genes: BHNFPM_03981
   MetaNetX MNXR96243

6. Alpha glucosidase, EC 3.2.1.20
   H2O + Maltose -> 2 D-Glucose  (cytosol)
   Genes: BHNFPM_02986
   KEGG R00028; MetaNetX MNXR101350

7. MNXR86162
   Maltose + Phosphate -> H2O + Maltose 6'-phosphate  (cytosol)
   Genes: BHNFPM_04433

8. PGMT_2
   Beta D Glucose 1 phosphate -> D-Glucose 6-phosphate  (cytosol)
   Genes: BHNFPM_04236 Closed in the default model.

Genes: BHNFPM_04316, BHNFPM_04386, BHNFPM_04421, BHNFPM_03981, BHNFPM_04303, BHNFPM_02986, BHNFPM_04433, BHNFPM_04236